# Ribosome - Exiguobacterium sp. Helios
KEGG pathway exh03010
Organism: Exiguobacterium sp. Helios (Prokaryotes > Bacteria > Bacilli > Exiguobacterium)
Genes are placed on KEGG's reference pathway by orthology. The organism may not use every step.
Only part of this genome's gene assignments is listed here.
Class: Genetic Information Processing > Translation

Genes:
HNY42_03720: 16S ribosomal RNA [K01977]
rplA (HNY42_01895): large subunit ribosomal protein L1 [K02863]
rplK (HNY42_01890): large subunit ribosomal protein L11 [K02867]
rplN (HNY42_02005): large subunit ribosomal protein L14 [K02874]
rplO (HNY42_02050): large subunit ribosomal protein L15 [K02876]
rplP (HNY42_01990): large subunit ribosomal protein L16 [K02878]
rplQ (HNY42_02095): large subunit ribosomal protein L17 [K02879]
rplR (HNY42_02035): large subunit ribosomal protein L18 [K02881]
rplT (HNY42_12710): large subunit ribosomal protein L20 [K02887]
rplU (HNY42_12330): large subunit ribosomal protein L21 [K02888]
rplV (HNY42_01980): large subunit ribosomal protein L22 [K02890]
rplW (HNY42_01965): large subunit ribosomal protein L23 [K02892]
rplX (HNY42_02010): large subunit ribosomal protein L24 [K02895]
rpmA (HNY42_12320): large subunit ribosomal protein L27 [K02899]
rpmC (HNY42_01995): large subunit ribosomal protein L29 [K02904]
rplC (HNY42_01955): large subunit ribosomal protein L3 [K02906]
rpmD (HNY42_02045): large subunit ribosomal protein L30 [K02907]
rpmF (HNY42_11650): large subunit ribosomal protein L32 [K02911]
rpmG (HNY42_01875): large subunit ribosomal protein L33 [K02913]
rpmG (HNY42_05905): large subunit ribosomal protein L33 [K02913]
rpmH (HNY42_01280): large subunit ribosomal protein L34 [K02914]
rpmI (HNY42_12715): large subunit ribosomal protein L35 [K02916]
rpmJ (HNY42_02075): large subunit ribosomal protein L36 [K02919]
rplE (HNY42_02015): large subunit ribosomal protein L5 [K02931]
rplL (HNY42_01905): large subunit ribosomal protein L7/L12 [K02935]
rplI (HNY42_01200): large subunit ribosomal protein L9 [K02939]
rpsA (HNY42_10820): small subunit ribosomal protein S1 [K02945]
rpsK (HNY42_02085): small subunit ribosomal protein S11 [K02948]
rpsL (HNY42_01930): small subunit ribosomal protein S12 [K02950]
rpsM (HNY42_02080): small subunit ribosomal protein S13 [K02952]
rpsN (HNY42_02020): small subunit ribosomal protein S14 [K02954]
rpsO (HNY42_10960): small subunit ribosomal protein S15 [K02956]
rpsP (HNY42_11295): small subunit ribosomal protein S16 [K02959]
rpsQ (HNY42_02000): small subunit ribosomal protein S17 [K02961]
rpsR (HNY42_01210): small subunit ribosomal protein S18 [K02963]
rpsS (HNY42_01975): small subunit ribosomal protein S19 [K02965]
rpsB (HNY42_11050): small subunit ribosomal protein S2 [K02967]
rpsT (HNY42_05460): small subunit ribosomal protein S20 [K02968]
rpsC (HNY42_01985): small subunit ribosomal protein S3 [K02982]
rpsD (HNY42_12930): small subunit ribosomal protein S4 [K02986]
rpsE (HNY42_02040): small subunit ribosomal protein S5 [K02988]
rpsG (HNY42_01935): small subunit ribosomal protein S7 [K02992]
rpsH (HNY42_02025): small subunit ribosomal protein S8 [K02994]
rpsI (HNY42_02125): small subunit ribosomal protein S9 [K02996]
